One subsystem of Latilactobacillus_sakei_ELA214391_testmultiplegenomes (TheMEMOLab/SalmonMicrobialGenomeAtlas_SMGA), a genome-scale metabolic model of Latilactobacillus sakei: 3 reactions and 2 genes.

1. Phosphoglycolate Phosphatase, EC 3.1.3.18
   2-phosphonatoglycolate(3-) + H2O => glycolate + phosphate  (cytosol)
   Genes: Latilactobacillus_sakei_ELA214391__testmultiplegenomes.RAST.CDS.33

2. tartronate semialdehyde reductase irreversible
   2-Hydroxy-3-oxopropanoate + H+ + NADH => D-glycerate + NAD+  (cytosol)
   Genes: Latilactobacillus_sakei_ELA214391__testmultiplegenomes.RAST.CDS.491

3. tartronate semialdehyde reductase, NADP
   2-Hydroxy-3-oxopropanoate + H+ + NADPH <=> D-glycerate + NADP+  (cytosol)
   Genes: Latilactobacillus_sakei_ELA214391__testmultiplegenomes.RAST.CDS.491

Subsystem: Glyoxylate and dicarboxylate metabolism